One subsystem of . (ModelSEED/MicrobiomeNotebooks), a genome-scale metabolic model of Blautia wexlerae DSM 19850: 46 reactions and 42 genes.
The model file names no subsystems; reactions are grouped by the subsystem or pathway that their identifiers have in BiGG, VMH, KEGG or MetaCyc, so a group may be only a fragment of its pathway.

reaction | equation | compartment | EC | gene rule | PMID
ATP:CMP phosphotransferase | ATP + CMP + H+ <=> ADP + CDP | cytosol | 2.7.4.14, 2.7.4.25 | NMGHJI_06255 or NMGHJI_06585 or NMGHJI_08245 or NMGHJI_10420 or NMGHJI_11305 or NMGHJI_15525 or NMGHJI_15785 or NMGHJI_15930 or NMGHJI_16100 or NMGHJI_16785 | -
ATP:dCMP phosphotransferase | ATP + H+ + dCMP <=> ADP + dCDP | cytosol | 2.7.4.14, 2.7.4.25 | NMGHJI_06255 or NMGHJI_06585 or NMGHJI_08245 or NMGHJI_10420 or NMGHJI_11305 or NMGHJI_15525 or NMGHJI_15785 or NMGHJI_15930 or NMGHJI_16100 or NMGHJI_16785 | -
dCTP:cytidine 5'-phosphotransferase | dCTP + Cytidine <=> CMP + H+ + dCDP | cytosol | 2.7.1.48 | NMGHJI_06355 or NMGHJI_21270 | -
dCTP:uridine 5'-phosphotransferase | Uridine + dCTP <=> H+ + UMP + dCDP | cytosol | 2.7.1.48 | NMGHJI_06355 or NMGHJI_21270 | -
dATP:uridine 5'-phosphotransferase | dATP + Uridine <=> H+ + UMP + dADP | cytosol | 2.7.1.48 | NMGHJI_06355 or NMGHJI_21270 | -
Uridine 5'-monophosphate phosphohydrolase | H2O + UMP => Phosphate + Uridine | cytosol | 3.1.3.5 | NMGHJI_14830 or NMGHJI_06395 | -
dTTP:uridine 5'-phosphotransferase | Uridine + TTP => H+ + UMP + dTDP | cytosol | 2.7.1.48 | NMGHJI_06355 or NMGHJI_21270 | -
dGTP:uridine 5'-phosphotransferase | dGTP + Uridine <=> H+ + UMP + dGDP | cytosol | 2.7.1.48 | NMGHJI_06355 or NMGHJI_21270 | -
ATP:UMP phosphotransferase | ATP + H+ + UMP <=> ADP + UDP | cytosol | 2.7.4.14, 2.7.4.22, 2.7.4.4 | NMGHJI_06265 | -
dUTP:uridine 5'-phosphotransferase | Uridine + dUTP <=> H+ + UMP + dUDP | cytosol | 2.7.1.48 | NMGHJI_06355 or NMGHJI_21270 | -
dUTP:cytidine 5'-phosphotransferase | dUTP + Cytidine <=> CMP + H+ + dUDP | cytosol | 2.7.1.48 | NMGHJI_06355 or NMGHJI_21270 | -
dGTP:cytidine 5'-phosphotransferase | dGTP + Cytidine <=> CMP + H+ + dGDP | cytosol | 2.7.1.48 | NMGHJI_06355 or NMGHJI_21270 | -
ATP:dTDP phosphotransferase | ATP + dTDP => ADP + TTP | cytosol | 2.7.4.6 | - | -
dTTP:cytidine 5'-phosphotransferase | TTP + Cytidine => CMP + H+ + dTDP | cytosol | 2.7.1.48 | NMGHJI_06355 or NMGHJI_21270 | -
UTP:uridine 5'-phosphotransferase | UTP + Uridine => UDP + H+ + UMP | cytosol | 2.7.1.48 | NMGHJI_06355 or NMGHJI_21270 | -
Uridine:phosphate alpha-D-ribosyltransferase | Phosphate + Uridine <=> Uracil + Ribose 1-phosphate | cytosol | 2.4.2.2, 2.4.2.3 | NMGHJI_21595 | -
UMP:diphosphate phospho-alpha-D-ribosyltransferase | Uracil + PRPP => PPi + H+ + UMP | cytosol | 2.4.2.9 | NMGHJI_18925 | -
deoxyuridine:orthophosphate 2-deoxy-D-ribosyltransferase | Phosphate + Deoxyuridine <=> Uracil + deoxyribose-1-phosphate | cytosol | 2.4.2.1, 2.4.2.23, 2.4.2.3 | NMGHJI_02280 | -
dATP:cytidine 5'-phosphotransferase | dATP + Cytidine <=> CMP + H+ + dADP | cytosol | 2.7.1.48 | NMGHJI_06355 or NMGHJI_21270 | -
2'-Deoxycytidine 5'-monophosphate phosphohydrolase | H2O + dCMP => Phosphate + Deoxycytidine | cytosol | 3.1.3.-, 3.1.3.5 | NMGHJI_14830 or NMGHJI_06395 | -
Deoxycytidine aminohydrolase | H2O + H+ + Deoxycytidine => NH3 + Deoxyuridine | cytosol | 3.5.4.14, 3.5.4.5 | NMGHJI_04525 or NMGHJI_21590 | -
dCMP aminohydrolase | H2O + H+ + dCMP => NH3 + dUMP | cytosol | 3.5.4.12 | NMGHJI_04525 | -
5,10-methylenetetrahydrofolate,NADPH:dUMP C-methyltransferase | 5-10-Methylenetetrahydrofolate + dUMP + FADH2 <=> FAD + H+ + Tetrahydrofolate + dTMP | cytosol | 2.1.1.148 | NMGHJI_20315 | -
RXN-8850 | NADPH + H+ + 5-10-Methylenetetrahydrofolate + dUMP <=> NADP + Tetrahydrofolate + dTMP | cytosol | 2.1.1.148 | NMGHJI_20315 | -
Thymidylate 5'-phosphohydrolase | H2O + dTMP => Phosphate + Thymidine | cytosol | 3.1.3.35, 3.1.3.5 | NMGHJI_14830 or NMGHJI_06395 | -
ATP:dTMP phosphotransferase | ATP + H+ + dTMP => ADP + dTDP | cytosol | 2.7.4.12, 2.7.4.13, 2.7.4.9 | - | -
2'-Deoxyuridine 5'-monophosphate phosphohydrolase | H2O + dUMP => Phosphate + Deoxyuridine | cytosol | 3.1.3.5 | NMGHJI_14830 or NMGHJI_06395 | -
5,10-Methylenetetrahydrofolate:dUMP C-methyltransferase | 5-10-Methylenetetrahydrofolate + dUMP => dTMP + Dihydrofolate | cytosol | 2.1.1.45 | NMGHJI_04925 | -
(S)-Dihydroorotate amidohydrolase | H2O + S-Dihydroorotate <=> H+ + N-Carbamoyl-L-aspartate | cytosol | 3.5.2.3 | NMGHJI_05940 | -
Cytidine-5'-monophosphate phosphohydrolase | H2O + CMP => Phosphate + Cytidine | cytosol | 3.1.3.5, 3.1.3.91 | NMGHJI_14830 or NMGHJI_06395 | -
Cytidine aminohydrolase | H2O + H+ + Cytidine => NH3 + Uridine | cytosol | 3.5.4.5 | NMGHJI_04525 or NMGHJI_21590 | -
P1,P4-bis(5'-uridyl)-tetraphosphate uridylohydrolase | H2O + UppppU => UTP + H+ + UMP | cytosol | 3.6.1.17 | NMGHJI_01495 | -
UTP:L-glutamine amido-ligase (ADP-forming) | H2O + ATP + L-Glutamine + UTP => ADP + Phosphate + L-Glutamate + CTP + 2 H+ | cytosol | 6.3.4.2 | NMGHJI_06835 | -
2'-Deoxyuridine 5'-triphosphate:oxydized-thioredoxin 2'-oxidoreductase | CTP + trdrd => H2O + dCTP + trdox | cytosol | 1.17.4.2 | NMGHJI_17025 or NMGHJI_17130 | -
NADPH:oxidized-thioredoxin oxidoreductase | NADPH + H+ + trdox <=> NADP + trdrd | cytosol | 1.6.4.5, 1.8.1.9 | NMGHJI_05105 or NMGHJI_19280 | -
2'-Deoxyuridine 5'-triphosphate:oxydized-thioredoxin 2'-oxidoreductase | UTP + trdrd => H2O + dUTP + trdox | cytosol | 1.17.4.2 | NMGHJI_17025 or NMGHJI_17130 | -
dUTP nucleotidohydrolase | H2O + dUTP => PPi + 2 H+ + dUMP | cytosol | 3.6.1.19, 3.6.1.23 | NMGHJI_06480 or NMGHJI_20310 | -
UTP:ammonia ligase(ADP-forming) | ATP + NH3 + UTP => ADP + Phosphate + CTP + 2 H+ | cytosol | 6.3.4.2 | NMGHJI_06835 | -
hydrogen-carbonate:L-glutamine amido-ligase (ADP-forming, carbamate-phosphorylating) | H2O + 2 ATP + L-Glutamine + H2CO3 => 2 ADP + Phosphate + L-Glutamate + 2 H+ + Carbamoylphosphate | cytosol | 6.3.5.5 | (NMGHJI_02780 or NMGHJI_02895) and NMGHJI_02890 | -
Carbamoyl-phosphate:L-aspartate carbamoyltransferase | L-Aspartate + Carbamoylphosphate => Phosphate + H+ + N-Carbamoyl-L-aspartate | cytosol | 2.1.3.2 | NMGHJI_06370 or NMGHJI_06365 | -
(S)-dihydroorotate:NAD+ oxidoreductase | NAD + S-Dihydroorotate <=> NADH + H+ + Orotate | cytosol | 1.3.1.14, 1.3.3.2 | NMGHJI_05950 or NMGHJI_05955 | -
Orotidine-5'-phosphate:diphosphate phospho-alpha-D-ribosyl-transferase | PRPP + Orotate => PPi + H+ + Orotidylic acid | cytosol | 2.4.2.10 | NMGHJI_00365 or NMGHJI_05960 | -
orotidine-5'-phosphate carboxy-lyase (UMP-forming) | H+ + Orotidylic acid => CO2 + UMP | cytosol | 4.1.1.23 | NMGHJI_05945 | -
5,6-Dihydrouracil amidohydrolase | H2O + Hydrouracil => H+ + 3-Ureidopropanoate | cytosol | 3.5.2.2 | NMGHJI_07195 | -
5,6-Dihydrothymine amidohydrolase | H2O + Dihydrothymine => H+ + 3-Ureidoisobutyrate | cytosol | 3.5.2.2 | NMGHJI_07195 | -
ATP:UDP phosphotransferase | ATP + UDP => ADP + UTP | cytosol | 2.7.4.6 | - | -

Subsystem: Pyrimidine metabolism